One subsystem of Model Exported from COBRA Toolbox (emilpaulitz/PCM), a genome-scale metabolic model of an organism or community that the file does not name: 3 reactions and 2 genes.

1. inorganic PPiase, EC 3.6.1.1
   H2O, water + Diphosphate, Pyrophosphate → 2 Orthophosphate + H+, proton  (chloroplast)
   Genes: ATAre_2_5G17930

2. UDPG pyrophosphorylase, EC 2.7.7.9
   Uridine triphosphate + H+, proton + Glucose 1-phosphate → Diphosphate, Pyrophosphate + UDP-Glucose  (chloroplast)
   Genes: ATAre_2_3G51170

3. UDPG pyrophosphorylase (reversible), EC 2.7.7.9
   Diphosphate, Pyrophosphate + UDP-Glucose → Uridine triphosphate + H+, proton + Glucose 1-phosphate  (chloroplast)
   Genes: ATAre_2_3G51170

Subsystem: pyrophosphate recycling